Pathway: Biosynthesis of secondary metabolites - Kothea flammea SH139
KEGG pathway kfm01110
Organism: Kothea flammea SH139
The steps and any description are KEGG's general ones. This genome's genes are matched to them by orthology.
Only part of this genome's gene assignments is listed here.
Class: Pathway map

Reactions:
3-(Imidazol-4-yl)-2-oxopropyl phosphate <=> L-Histidinol phosphate. L-Histidinol phosphate + 2-Oxoglutarate <=> 3-(Imidazol-4-yl)-2-oxopropyl phosphate + L-Glutamate (R03243, EC 2.6.1.9). Catalysed by histidinol-phosphate aminotransferase: hisC (SH139x_000806).
L-Glutamyl-tRNA(Glu) <=> (S)-4-Amino-5-oxopentanoate. L-Glutamyl-tRNA(Glu) + NADPH + H+ <=> (S)-4-Amino-5-oxopentanoate + tRNA(Glu) + NADP+ (R04109, EC 1.2.1.70). Catalysed by glutamyl-tRNA reductase: hemA (SH139x_000031).
Glycine <=> Ammonia. Glycine + Tetrahydrofolate + NAD+ <=> 5,10-Methylenetetrahydrofolate + Ammonia + CO2 + NADH + H+ (R01221, EC 1.4.1.27). Catalysed by dihydrolipoyl dehydrogenase: lpdA (SH139x_002904); glycine cleavage system T protein (aminomethyltransferase): gcvT (SH139x_000617).
GTP <=> 2,5-Diamino-6-(5-phospho-D-ribosylamino)pyrimidin-4(3H)-one. GTP + 4 H2O <=> Formate + 2,5-Diamino-6-(5-phospho-D-ribosylamino)pyrimidin-4(3H)-one + 2 Orthophosphate (R00425, EC 3.5.4.25). Catalysed by 3,4-dihydroxy 2-butanone 4-phosphate synthase / GTP cyclohydrolase II: ribA (SH139x_002854).
D-Ribulose 5-phosphate <=> L-3,4-Dihydroxybutan-2-one 4-phosphate. D-Ribulose 5-phosphate <=> L-3,4-Dihydroxybutan-2-one 4-phosphate + Formate (R07281, EC 4.1.99.12). Catalysed by 3,4-dihydroxy 2-butanone 4-phosphate synthase / GTP cyclohydrolase II: ribA.
(2S,4S)-4-Hydroxy-2,3,4,5-tetrahydrodipicolinate <=> 2,3,4,5-Tetrahydrodipicolinate. 2,3,4,5-Tetrahydrodipicolinate + NAD+ + H2O <=> (2S,4S)-4-Hydroxy-2,3,4,5-tetrahydrodipicolinate + NADH + H+ (R04198, EC 1.17.1.8). Catalysed by 4-hydroxy-tetrahydrodipicolinate reductase: dapB (SH139x_000803).
(2S,4S)-4-Hydroxy-2,3,4,5-tetrahydrodipicolinate <=> 2,3,4,5-Tetrahydrodipicolinate. 2,3,4,5-Tetrahydrodipicolinate + NADP+ + H2O <=> (2S,4S)-4-Hydroxy-2,3,4,5-tetrahydrodipicolinate + NADPH + H+ (R04199, EC 1.17.1.8). Catalysed by 4-hydroxy-tetrahydrodipicolinate reductase: dapB.
Phenylpyruvate <=> L-Phenylalanine. L-Phenylalanine + 2-Oxoglutarate <=> Phenylpyruvate + L-Glutamate (R00694, EC 2.6.1.9). Catalysed by histidinol-phosphate aminotransferase: hisC.
Acetate <=> Acetyl-CoA. ATP + Acetate + CoA <=> AMP + Diphosphate + Acetyl-CoA (R00235, EC 6.2.1.1). Catalysed by acetyl-CoA synthetase: acs (SH139x_004119).
Pyruvate <=> Acetyl-CoA. Pyruvate + CoA + NAD+ <=> Acetyl-CoA + CO2 + NADH + H+ (R00209, EC 1.2.1.104). Catalysed by dihydrolipoyl dehydrogenase: lpdA.
L-Tyrosine <=> 3-(4-Hydroxyphenyl)pyruvate. L-Tyrosine + 2-Oxoglutarate <=> 3-(4-Hydroxyphenyl)pyruvate + L-Glutamate (R00734, EC 2.6.1.9). Catalysed by histidinol-phosphate aminotransferase: hisC.
2-Oxoglutarate <=> Succinyl-CoA. 2-Oxoglutarate + CoA + NAD+ <=> Succinyl-CoA + CO2 + NADH + H+ (R08549, EC 1.2.1.105). Catalysed by dihydrolipoyl dehydrogenase: lpdA.
2-Oxoadipate <=> Glutaryl-CoA. 2-Oxoadipate + CoA + NAD+ <=> Glutaryl-CoA + CO2 + NADH + H+ (R01933, EC 1.2.1.-). Catalysed by dihydrolipoyl dehydrogenase: lpdA.
D-Glucose 1-phosphate <=> alpha-D-Glucose 6-phosphate (R00959, EC 5.4.2.2). Catalysed by phosphoglucomutase: SH139x_002421.
D-Glucose 1-phosphate <=> D-Glucose 6-phosphate (R08639, EC 5.4.2.2). Catalysed by phosphoglucomutase: SH139x_002421.
Starch <=> D-Glucose 1-phosphate. Starch + Orthophosphate <=> Amylose + D-Glucose 1-phosphate (R02111, EC 2.4.1.1). Catalysed by 4-alpha-glucanotransferase: malQ (SH139x_002497).
Succinate <=> Succinyl-CoA. ATP + Succinate + CoA <=> ADP + Orthophosphate + Succinyl-CoA (R00405, EC 6.2.1.5). Catalysed by succinyl-CoA synthetase alpha subunit: sucD (SH139x_001123); succinyl-CoA synthetase beta subunit: sucC (SH139x_001122).
Xanthosine 5'-phosphate <=> Xanthine. Xanthosine 5'-phosphate + Diphosphate <=> Xanthine + 5-Phospho-alpha-D-ribose 1-diphosphate (R02142, EC 2.4.2.8). Catalysed by hypoxanthine phosphoribosyltransferase: hpt (SH139x_003699).
Sulfate <=> Adenylyl sulfate. ATP + Sulfate <=> Diphosphate + Adenylyl sulfate (R00529, EC 2.7.7.4). Catalysed by sulfate adenylyltransferase subunit 2: cysD (SH139x_001757).
N-Acetylornithine <=> L-Ornithine. N-Acetylornithine + H2O <=> Acetate + L-Ornithine (R00669, EC 3.5.1.16). Catalysed by acetylornithine deacetylase: SH139x_005441.
2-(Formamido)-N1-(5'-phosphoribosyl)acetamidine <=> Aminoimidazole ribotide. ATP + 2-(Formamido)-N1-(5'-phosphoribosyl)acetamidine <=> ADP + Orthophosphate + Aminoimidazole ribotide (R04208, EC 6.3.3.1). Catalysed by phosphoribosylformylglycinamidine cyclo-ligase: purM (SH139x_004373).
Enzyme N6-(dihydrolipoyl)lysine + NAD+ <=> Enzyme N6-(lipoyl)lysine + NADH + H+ (R07618, EC 1.8.1.4). Catalysed by dihydrolipoyl dehydrogenase: lpdA.
